Dipeptidases in Saccharomyces cerevisiae S288C
Subsystem of The Consensus Genome-Scale Metabolic Model of Yeast (hongzhonglu/digital_cell_course), a genome-scale metabolic model of Saccharomyces cerevisiae S288C. It holds 10 reactions and 2 genes.

reaction | equation | compartment | EC | gene rule | PMID
r_4156: Methionine aminopeptidase 2 (MAP 2) (MetAP 2) (EC 3.4.11.18) (Peptidase M) | H2O + Met-Ala <-> L-methionine + L-alanine | vacuole | 3.4.11.18 | MAP2 [YBL091C] or MAP1 [YLR244C] | -
r_4362: dipeptidase | H2O + Gly-Met -> L-methionine + L-glycine | vacuole | 3.4.13.18 | - | -
r_4386: dipeptidase | H2O + Ala-Asp -> L-aspartate + L-alanine | vacuole | 3.4.13.18 | - | -
r_4409: L-alanyl-gamma-L-glutamate peptidase | H2O + Ala-Glu -> L-glutamate + L-alanine | vacuole | 3.4.13.18 | - | -
r_4414: cytosol nonspecific dipeptidase | H2O + Ala-Gln -> L-glutamine + L-alanine | vacuole | 3.4.13.18 | - | -
r_4415: Cytosol non-specific dipeptidase | H2O + Ala-His -> L-histidine + L-alanine | vacuole | 3.4.13.18 | - | -
r_4416: Cytosol non-specific dipeptidase | H2O + Ala-Thr -> L-alanine + L-threonine | vacuole | 3.4.13.18 | - | -
r_4417: Cytosol non-specific dipeptidase | H2O + Gly-Asn -> L-asparagine + L-glycine | vacuole | 3.4.13.18 | - | -
r_4418: Cytosol non-specific dipeptidase | H2O + Gly-Gln -> L-glutamine + L-glycine | vacuole | 3.4.13.18 | - | -
r_4439: cytosol nonspecific dipeptidase | H2O + Gly-Glu -> L-glutamate + L-glycine | vacuole | 3.4.13.18 | - | -

Genes: MAP2, MAP1